AGORA2 Streptococcus pneumoniae GA02270: Starch and sucrose metabolism
Organism: Streptococcus pneumoniae GA02270
18 reactions and 6 genes.

1. Amylomaltase (maltotriose), EC 2.4.1.25
   Maltose + maltotriose => D-glucose + Maltotetraose  (cytosol)
   Genes: CN58_RS13885

2. beta-glucosidase (methyl-alpha-D-glucoside), EC 3.2.1.21
   H2O + alpha-Methyl-D-glucoside <=> D-glucose + methanol  (cytosol)
   Genes: CN58_RS13350 or CN58_RS05085

3. beta-glucosidase, EC 3.2.1.21
   H2O + beta-Methylglucoside <=> D-glucose + methanol  (cytosol)
   Genes: CN58_RS13350 or CN58_RS05085

4. Amylomaltase (maltotetraose), EC 2.4.1.25
   Maltose + Maltotetraose => D-glucose + maltopentaose  (cytosol)
   Genes: CN58_RS13885

5. Amylomaltase (maltopentaose), EC 2.4.1.25
   Maltose + maltopentaose => D-glucose + Maltohexaose  (cytosol)
   Genes: CN58_RS13885

6. Amylomaltase (maltohexaose), EC 2.4.1.25
   Maltose + Maltohexaose => D-glucose + maltoheptaose  (cytosol)
   Genes: CN58_RS13885

7. Maltodextrin phosphorylase (maltoheptaose), EC 2.4.1.1
   maltoheptaose + phosphate <=> D-Glucose 1-phosphate + Maltohexaose  (cytosol)
   Genes: CN58_RS13880

8. Maltodextrin phosphorylase (maltopentaose), EC 2.4.1.1
   maltopentaose + phosphate <=> D-Glucose 1-phosphate + Maltotetraose  (cytosol)
   Genes: CN58_RS13880

9. Maltodextrin phosphorylase (maltohexaose), EC 2.4.1.1
   Maltohexaose + phosphate <=> D-Glucose 1-phosphate + maltopentaose  (cytosol)
   Genes: CN58_RS13880

10. Alpha-Amylase, Extracellular (Glygn2 -> Glygn4)
   glycogen, structure 2 (glycogenin-1,6-{7[1,4-Glc], 4[1,4-Glc]}) + 8 H2O => 8 D-glucose + glycogen, structure 4 (glycogenin-1,6-{2[1,4-Glc], [1,4-Glc]})  (extracellular space)

11. Oligo-1, 6-Glucosidase (Glygn4 -> Glygn5), Extracellular
   glycogen, structure 4 (glycogenin-1,6-{2[1,4-Glc], [1,4-Glc]}) + H2O => D-glucose + glycogen, structure 5 (glycogenin-2[1,4-Glc])  (extracellular space)

12. Glucoamylase, Extracellular (Glygn5 -> Malt)
   glycogen, structure 5 (glycogenin-2[1,4-Glc]) + H2O => Tyr-194 of apo-glycogenin protein (primer for glycogen synthesis) + Maltose  (extracellular space)

13. 1,4-beta-D-Glucan glucohydrolase, EC 3.2.1.21
   cellobiose + H2O => 2 D-glucose  (cytosol)
   Genes: CN58_RS05085 or CN58_RS13350

14. beta-fructofuranosidase, EC 3.2.1.26
   H2O + Sucrose 6-phosphate => D-Fructose + D-Glucose 6-phosphate  (cytosol)

15. glycogen synthase (ADPGlc), EC 2.4.1.21
   ADP alpha-D-glucoside(2-) => ADP + Glycogen + H+  (cytosol)
   Genes: CN58_RS09080

16. glycogen phosphorylase
   Glycogen + phosphate => D-Glucose 1-phosphate  (cytosol)
   Genes: CN58_RS13880

17. maltose-6-phosphate hydrolase, EC 3.2.1.122
   H2O + Maltose 6-phosphate => D-Glucose 6-phosphate + D-glucose  (cytosol)

18. trehalose-6-phosphate hydrolase, EC 3.2.1.93
   H2O + alpha,alpha-Trehalose 6-phosphate => D-Glucose 6-phosphate + D-glucose  (cytosol)
   Genes: CN58_RS12455